Polyketide sugar unit biosynthesis - Leclercia sp. LSNIH1
KEGG pathway lei00523
Organism: Leclercia sp. LSNIH1 (Prokaryotes > Bacteria > Enterobacteria > Leclercia)
Genes are placed on KEGG's reference pathway by orthology. The organism may not use every step.
Class: Metabolism > Metabolism of terpenoids and polyketides

[dTDP-L-Rha biosynthesis, Glc-1P => dTDP-L-Rha (module M00793, complete in this genome)]
(1) D-Glucose 1-phosphate => dTDP-glucose. dTTP + D-Glucose 1-phosphate <=> Diphosphate + dTDP-glucose (R02328, EC 2.7.7.24). Catalysed by glucose-1-phosphate thymidylyltransferase: C2U54_07860, C2U54_19800.
(2) dTDP-glucose => dTDP-4-oxo-6-deoxy-D-glucose. dTDP-glucose <=> dTDP-4-oxo-6-deoxy-D-glucose + H2O (R06513, EC 4.2.1.46). Catalysed by dTDP-glucose 4,6-dehydratase: rfbB (C2U54_07870), rfbB (C2U54_19810).
(3) dTDP-4-oxo-6-deoxy-D-glucose <=> dTDP-4-dehydro-beta-L-rhamnose (R06514, EC 5.1.3.13). Catalysed by dTDP-4-dehydrorhamnose 3,5-epimerase: rfbC (C2U54_07855).
(4) dTDP-4-dehydro-beta-L-rhamnose => dTDP-L-rhamnose. dTDP-L-rhamnose + NADP+ <=> dTDP-4-dehydro-beta-L-rhamnose + NADPH + H+ (R02777, EC 1.1.1.133). Catalysed by dTDP-4-dehydrorhamnose reductase: C2U54_07865, C2U54_19805.

[Compounds on the reference map, across all species]
D-Glucose 1-phosphate; dTDP-4-dehydro-beta-L-rhamnose; dTDP-glucose; dTDP-6-deoxy-beta-L-talose; dTDP-L-rhamnose; dTDP-4-amino-4,6-dideoxy-D-glucose; dTDP-D-glucuronate; dTDP-3,4-dioxo-2,6-dideoxy-D-glucose; dTDP-D-fucose; dTDP-4-dimethylamino-4,6-dideoxy-5-C-methyl-D-allose; dTDP-4-oxo-5-C-methyl-L-rhamnose; dTDP-4-amino-4,6-dideoxy-5-C-methyl-D-allose; dTDP-4-oxo-6-deoxy-D-glucose; dTDP-3-oxo-6-deoxy-D-glucose; dTDP-3-oxo-4,6-dideoxy-D-glucose; dTDP-3-amino-3,4,6-trideoxy-D-glucose; dTDP-D-desosamine; dTDP-6-deoxy-D-allose; dTDP-3-methyl-4-oxo-2,6-dideoxy-L-allose; dTDP-L-mycarose; Maltol; dTDP-L-megosamine; dTDP-L-olivose; dTDP-L-oleandrose; dTDP-4-oxo-2,6-dideoxy-D-glucose; dTDP-3-amino-3,6-dideoxy-D-glucose; dTDP-4-oxo-6-deoxy-D-allose; dTDP-4-oxo-2,6-dideoxy-L-mannose; dTDP-4-oxo-2,6-dideoxy-D-allose; dTDP-D-mycaminose; dTDP-3-amino-2,3,6-trideoxy-4-keto-D-glucose; dTDP-5-dimethyl-L-lyxose; dTDP-3-oxo-2,6-dideoxy-D-glucose; dTDP-2,6-dideoxy-D-kanosamine; dTDP-D-angolosamine; dTDP-4-oxo-2,3,6-trideoxy-D-glucose; dTDP-4-amino-2,3,4,6-tetradeoxy-D-glucose; dTDP-D-forosamine; dTDP-3-methyl-4-oxo-2,6-dideoxy-D-glucose; dTDP-3-amino-3,6-dideoxy-alpha-D-galactopyranose; dTDP-3-dimethylamino-3,6-dideoxy-alpha-D-galactopyranose; dTDP-3-dehydro-6-deoxy-alpha-D-galactopyranose; dTDP-3-acetamido-3,6-dideoxy-alpha-D-galactopyranose; dTDP-alpha-D-fucofuranose; dTDP-3-O-methyl-4-oxo-2,6-dideoxy-L-mannose; dTDP-3-N,N-dimethylamino-2,3,6-trideoxy-4-keto-D-glucose; dTDP-3-N,N-dimethylamino-4-oxo-2,3,6-trideoxy-L-allose; dTDP-4-hydroxyamino-4,6-dideoxy-alpha-D-glucose; dTDP-4-deoxy-4-thio-alpha-D-digitoxose; dTDP-3-O-methyl-beta-L-rhamnose; dTDP-4-oxo-alpha-D-xylose; dTDP-4-oxo-2-deoxy-alpha-D-pentos-2-ene; dTDP-4-oxo-2-deoxy-beta-L-xylose; dTDP-4-amino-2,4-dideoxy-beta-L-xylose; dTDP-4-methylamino-2,4-dideoxy-beta-L-xylose; dTDP-4-ethylamino-3-O-methyl-2,4-dideoxy-L-threo-pentopyranose; dTDP-3-methyl-4-oxo-alpha-D-ribopyranose; dTDP-madurosamine

[Modules complete in this genome]
- dTDP-L-Rha biosynthesis, Glc-1P => dTDP-L-Rha (M00793)

[Related pathways]
- Novobiocin biosynthesis; Amino sugar and nucleotide sugar metabolism; Streptomycin biosynthesis
